AGORA2 Pseudomonas fluorescens A506: genome-scale metabolic model of Pseudomonas fluorescens A506 (version 2.01)
AGORA2 reconstructs the metabolism of human-associated microbes: drafts from KBase/ModelSEED refined with the DEMETER pipeline (Heinken et al. 2023, PMID 36658342).

The model has 1670 reactions, 1427 metabolites and 909 genes. Metabolites by compartment: cytoplasm 1111, extracellular 158, periplasm 158.
Reactions are grouped by the subsystem they have in other AGORA2 strains.

Subsystems (reactions, genes):
- Transport, periplasmatic: 346, 0
- Glycerophospholipid metabolism: 172, 33
- Exchange/demand reaction: 168, 109
- Fatty acid synthesis: 120, 26
- Nucleotide interconversion: 52, 33
- Valine, leucine, and isoleucine metabolism: 49, 46
- Arginine and proline metabolism: 34, 45
- Lipopolysaccharide biosynthesis: 30, 17
- Vitamin B12 metabolism: 28, 17
- Glycolysis/gluconeogenesis: 27, 37
- Pentose phosphate pathway: 25, 23
- Citric acid cycle: 24, 18
- Methionine and cysteine metabolism: 23, 24
- Cell wall biosynthesis: 23, 22
- Ubiquinone and other terpenoid-quinone biosynthesis: 22, 9
- Folate metabolism: 22, 22
- Glycine, serine, alanine, and threonine metabolism: 22, 37
- Respiration: 21, 19
- Lysine metabolism: 20, 13
- Pyruvate metabolism: 18, 25
- Peptide metabolism: 18, 4
- Histidine metabolism: 18, 26
- NAD metabolism: 17, 16
- Phenylalanine metabolism: 17, 28
- Pyrimidine catabolism: 16, 10
- Tryptophan metabolism: 14, 21
- Terpenoid backbone biosynthesis: 14, 8
- Vitamin B6 metabolism: 13, 9
- Purine catabolism: 13, 14
- Vitamin B2 metabolism: 13, 12
- Purine synthesis: 12, 12
- Fructose and mannose metabolism: 12, 14
- Glyoxylate and dicarboxylate metabolism: 12, 17
- Tyrosine metabolism: 11, 20
- Glutamate metabolism: 11, 16
- CoA synthesis: 11, 11
- Butanoate metabolism: 10, 20
- Alanine and aspartate metabolism: 10, 20
- Starch and sucrose metabolism: 10, 7
- Benzoate degradation: 9, 14
- Inositol phosphate metabolism: 9, 8
- Fatty acid oxidation: 9, 15
- Thiamine metabolism: 9, 12
- Pyrimidine synthesis: 9, 20
- Heme synthesis: 9, 10
- Glutathione metabolism: 8, 9
- Aminosugar metabolism: 8, 8
- Urea cycle: 8, 8
- Propanoate metabolism: 7, 16
- Galactose metabolism: 7, 5
- Sulfur metabolism: 7, 11
- Pentose and glucuronate interconversions: 6, 6
- Ascorbate and aldarate metabolism: 6, 5
- Nitrogen metabolism: 6, 3
- Biotin metabolism: 5, 7
- Unassigned: 5, 6
- Drug metabolism: 4, 2
- Beta-alanine metabolism: 4, 9
- Nucleotide salvage pathway: 4, 4
- Cholesterol metabolism: 3, 2
- Naphthalene degradation: 3, 1
- Others: 3, 6
- ROS detoxification: 3, 11
- Polycyclic aromatic hydrocarbon degradation: 2, 1
- Aminobenzoate degradation: 2, 5
- Transport, extracellular: 2, 1
- Nucleotide sugar metabolism: 2, 3
- tRNA Charging: 2, 2
- Tetrahydrobiopterin metabolism: 2, 4
- Carbon fixation pathways in prokaryotes: 1, 1
- Phosphonate and phosphinate metabolism: 1, 1
- Miscellaneous: 1, 3
- Biosynthesis of siderophore group nonribosomal peptides: 1, 2
- Aminophosphonate metabolism: 1, 1
- Oxidative phosphorylation: 1, 1
- Lipoate metabolism: 1, 1
- Selenoamino acid metabolism: 1, 1
- Reactions with no subsystem: 1, 0